Mada106 (Talon-Jost/SynCom): coenzyme A biosynthesis II (eukaryotic)
Organism: an organism or community that the file does not name
3 reactions and 2 genes.

reaction | equation | compartment | EC | gene rule | PMID
N-[(R)-4'-Phosphopantothenoyl]-L-cysteine carboxy-lyase | H+ + (R)-4'-Phosphopantothenoyl-L-cysteine -> CO2 + Phosphopantetheine | cytosol | 4.1.1.36 | gnl_DSMZ_unitig_0_quiver_consensus_1773495_1772338 | -
ATP:pantetheine-4'-phosphate adenylyltransferase | ATP + Phosphopantetheine <-> PPi + Dephospho-CoA | cytosol | 2.7.7.3 | - | -
ATP:dephospho-CoA 3'-phosphotransferase | ATP + Dephospho-CoA -> H+ + ADP + CoA | cytosol | 2.7.1.24 | gnl_DSMZ_unitig_0_quiver_consensus_1708559_1707369 | -

Genes: gnl_DSMZ_unitig_0_quiver_consensus_1708559_1707369, gnl_DSMZ_unitig_0_quiver_consensus_1773495_1772338